DL (cumbof/muODE): L-ornithine degradation II (Stickland reaction)
Organism: an organism or community that the file does not name
7 reactions and 4 genes.

- H2O + L-Arginine -> NH3 + Citrulline in the cytosol. L-Arginine iminohydrolase (EC 3.5.3.6), no gene assigned.
- L-Glutamine <-> D-Glutamine in the cytosol. glutamine racemase (EC 5.1.1.10, 5.1.1.1), encoded by CP102280_1_1284 or CP102280_1_2161 or CP102280_1_2162.
- L-Serine <-> D-Serine in the cytosol. serine racemase (EC 5.1.1.10, 5.1.1.1), encoded by CP102280_1_1284 or CP102280_1_2161 or CP102280_1_2162.
- Ornithine <-> D-Ornithine in the cytosol. ornithine racemase (EC 5.1.1.10, 5.1.1.1), encoded by CP102280_1_1284 or CP102280_1_2161 or CP102280_1_2162.
- L-Cysteine <-> D-Cysteine in the cytosol. 2-Amino-3-mercaptopropionic acid racemase (EC 5.1.1.10, 5.1.1.1), encoded by CP102280_1_1284 or CP102280_1_2161 or CP102280_1_2162.
- Carbamoylphosphate + Ornithine -> Phosphate + H+ + Citrulline in the cytosol. Carbamoyl-phosphate:L-ornithine carbamoyltransferase (EC 2.1.3.3), encoded by CP102280_1_2471.
- L-Amino acid <-> D-Amino acid in the cytosol. amino-acid racemase (EC 5.1.1.10, 5.1.1.1), encoded by CP102280_1_1284 or CP102280_1_2161 or CP102280_1_2162.